L-tyrosine biosynthesis I in an organism or community that the file does not name
Subsystem of output_pathwaytools_IAI1 (PaulineGHG/aucomana), a genome-scale metabolic model of an organism or community that the file does not name. It holds 3 reactions and 4 genes.

reaction | equation | compartment | EC | gene rule | PMID
fused chorismate mutase P; prephenate dehydratase | chorismate <-> prephenate | cytosol | - | (ECIAI1_2721) or (ECIAI1_2720) | -
fused chorismate mutase T; prephenate dehydrogenase | prephenate + NAD+ -> 3-(4-hydroxyphenyl)pyruvate + CO2 + NADH | cytosol | - | ECIAI1_2721 | -
aspartate aminotransferase, PLP-dependent | L-tyrosine + 2-oxoglutarate <-> 3-(4-hydroxyphenyl)pyruvate + L-glutamate | cytosol | - | (ECIAI1_4285) or (ECIAI1_0969) | -

Genes: ECIAI1_2721, ECIAI1_2720, ECIAI1_4285, ECIAI1_0969